One subsystem of Path2Models BMID000000142012, a genome-scale metabolic model of Paenibacillus sp. (strain JDR-2): 3 reactions and 8 genes.
The model assigns no subsystems; reactions are grouped by the KEGG pathway of their KEGG reaction, so a group may be only a fragment of its pathway. Arrows are two-way because the pipeline did not curate directions.

1. 4-(2-Aminoethyl)-1,2-benzenediol:oxygen oxidoreductase(deaminating)(flavin-containing), EC 1.4.3.21, 1.4.3.4, 1.4.3.6, 1.4.9.2
   H2O + dopamine + dioxygen ⇌ 3,4-dihydroxyphenylacetaldehyde + NH4(+) + hydrogen peroxide  (intracellular)
   Genes: Pjdr2_3197 or Pjdr2_5155 or Pjdr2_0710 or Pjdr2_3546 or MetaCyc_GH5H_751_MONOMER or MetaCyc_GH5H_3635_MONOMER

2. L-Tyrosine:oxygen oxidoreductase (deaminating), EC 1.4.3.2
   H(+) + H2O + dioxygen + L-tyrosine zwitterion ⇌ H(+) + NH4(+) + 3-(4-hydroxyphenyl)pyruvate + hydrogen peroxide  (intracellular)
   Genes: Pjdr2_2423 or Pjdr2_5865

3. L-tyrosine:2-oxoglutarate aminotransferase, EC 2.6.1.1, 2.6.1.5, 2.6.1.57, 2.6.1.9
   2-oxoglutarate + L-tyrosine zwitterion ⇌ 3-(4-hydroxyphenyl)pyruvate + L-glutamate  (intracellular)
   Genes: Pjdr2_2423 or Pjdr2_5865

Genes: Pjdr2_3197, Pjdr2_5155, Pjdr2_0710, Pjdr2_3546, MetaCyc_GH5H_751_MONOMER, MetaCyc_GH5H_3635_MONOMER, Pjdr2_2423, Pjdr2_5865

Subsystem: Isoquinoline alkaloid biosynthesis